One subsystem of AGORA2 Lactobacillus delbrueckii subsp bulgaricus ND02, a genome-scale metabolic model of Lactobacillus delbrueckii subsp bulgaricus ND02, version 2.01: 17 reactions and 16 genes.
Reactions are grouped by the subsystem they have in other AGORA2 strains.

reaction | equation | compartment | EC | gene rule | PMID
S-Adenosyl-L-methionine:zymosterol C-methyltransferase | S-Adenosyl-L-methionine + zymosterol ⇌ S-Adenosyl-L-homocysteine + Fecosterol + proton | cytoplasm | - | WP_003617542.1 or LDBND_RS03580 | -
S-Adenosyl-L-methionine: Cycloartenol Methyltransferase | S-Adenosyl-L-methionine + Cycloartenol ⇌ 24-Methylenecycloartanol + S-Adenosyl-L-homocysteine + proton | cytoplasm | - | WP_003617542.1 or LDBND_RS03580 | -
S-Adenosyl-L-methionine:5,7,4-trihydroxyflavone 4-O-methyltransferase | S-Adenosyl-L-methionine + Apigenin ⇌ Acacetin + S-Adenosyl-L-homocysteine + proton | cytoplasm | - | WP_013439881.1 or LDBND_RS06965 | -
hydroxycinnamoyl-CoA:anthocyanidin 3,5-diglucoside 5-O-glucoside-6-O-hydroxycinnamoyltransferase | Caffeoyl-CoA + Pelargonidin 3,5-di-beta-D-glucoside ⇌ Coenzyme A + proton + Pelargonidin 3-glucoside 5-caffeoylglucoside | cytoplasm | - | LDBND_RS01450 | -
hydroxycinnamoyl-CoA:anthocyanidin 3,5-diglucoside 5-O-glucoside-6-O-hydroxycinnamoyltransferase | Caffeoyl-CoA + Delphinidin 3,5-diglucoside ⇌ Coenzyme A + Delphinidin 3-glucoside 5-caffoyl-glucoside + proton | cytoplasm | - | LDBND_RS01450 | -
hydroxycinnamoyl-CoA:anthocyanidin 3,5-diglucoside 5-O-glucoside-6-O-hydroxycinnamoyltransferase | 4-coumaroyl-CoA(4-) + Pelargonidin 3,5-di-beta-D-glucoside ⇌ Pelargonidin 3-O-beta-D-glucoside 5-O-(6-coumaroyl-beta-D-glucoside) + Coenzyme A | cytoplasm | - | LDBND_RS01450 | -
hydroxycinnamoyl-CoA:anthocyanidin 3,5-diglucoside 5-O-glucoside-6-O-hydroxycinnamoyltransferase | 4-coumaroyl-CoA(4-) + Delphinidin 3,5-diglucoside ⇌ Delphinidin 3-O-beta-D-glucoside 5-O-(6-coumaroyl-beta-D-glucoside) + Coenzyme A | cytoplasm | - | LDBND_RS01450 | -
hydroxycinnamoyl-CoA:anthocyanidin 3,5-diglucoside 5-O-glucoside-6-O-hydroxycinnamoyltransferase | Caffeoyl-CoA + Cyanin ⇌ Cyanidin 3-glucoside 5-caffeoylglucoside + Coenzyme A + proton | cytoplasm | - | LDBND_RS01450 | -
hydroxycinnamoyl-CoA:anthocyanidin 3,5-diglucoside 5-O-glucoside-6-O-hydroxycinnamoyltransferase | 4-coumaroyl-CoA(4-) + Cyanin ⇌ Cyanidin 3-O-beta-D-glucoside 5-O-(6-coumaroyl-beta-D-glucoside) + Coenzyme A | cytoplasm | - | LDBND_RS01450 | -
4-Methylumbelliferyl-acetate acylhydrolase | 4-Methylumbelliferyl acetate + Water ⇌ Acetate + proton + Hymecromone | cytoplasm | - | WP_013438979.1 | -
(R)-mandelate:NAD+ 2-oxidoreductase | Nicotinamide adenine dinucleotide + (R)-Mandelate ⇌ Benzoylformate + proton + Nicotinamide adenine dinucleotide - reduced | cytoplasm | - | WP_003615449.1 or LDBND_RS06485 | -
(R)-(+)-Citronellal:NAD+ Oxidoreductase | Water + Nicotinamide adenine dinucleotide + (R)-(+)-Citronellal ⇌ Citronellate + 2 proton + Nicotinamide adenine dinucleotide - reduced | cytoplasm | - | LDBND_RS06485 or WP_003615449.1 | -
(S)-(-)-Citronellal:NAD+ Oxidoreductase | Water + Nicotinamide adenine dinucleotide + (S)-3,7-Dimethyloct-6-enal ⇌ Citronellate + 2 proton + Nicotinamide adenine dinucleotide - reduced | cytoplasm | - | LDBND_RS06485 or WP_003615449.1 | -
thiomorpholine-3-carboxylate:NADP+ 5,6-oxidoreductase | Nicotinamide adenine dinucleotide phosphate + Thiomorpholine 3-carboxylate ⇌ 3,4-Dehydrothiomorpholine-3-carboxylate + proton + Nicotinamide adenine dinucleotide phosphate - reduced | cytoplasm | - | WP_002879531.1 or WP_002879530.1 | -
thiomorpholine-3-carboxylate:NAD+ 5,6-oxidoreductase | Nicotinamide adenine dinucleotide + Thiomorpholine 3-carboxylate ⇌ 3,4-Dehydrothiomorpholine-3-carboxylate + proton + Nicotinamide adenine dinucleotide - reduced | cytoplasm | - | WP_002879530.1 or WP_002879531.1 | -
violaxanthin-neoxanthin isomerase (epoxide-opening) | Violaxanthin ⇌ Neoxanthin | cytoplasm | - | WP_013439346.1 or LDBND_RS01080 or WP_013439580.1 or LDBND_RS09080 or WP_013440035.1 or LDBND_RS08205 | -
violaxanthin-neoxanthin isomerase (epoxide-opening) | 9-cis-Neoxanthin ⇌ 9-cis-Violaxanthin | cytoplasm | - | LDBND_RS09080 or WP_013440035.1 or LDBND_RS08205 or WP_013439346.1 or LDBND_RS01080 or WP_013439580.1 | -

Genes: WP_003617542.1, LDBND_RS03580, LDBND_RS01450, WP_013438979.1, WP_003615449.1, LDBND_RS06485, WP_013439881.1, LDBND_RS06965, WP_002879531.1, WP_002879530.1, WP_013439346.1, LDBND_RS01080, WP_013439580.1, LDBND_RS09080, WP_013440035.1, LDBND_RS08205

Subsystem: Flavonoid, isoflavonoid, and polyphenol metabolism